Nitrogen Metabolism in an organism or community that the file does not name
Subsystem of Pflur_iSB1139 (auz107/DS_Lab), a genome-scale metabolic model of an organism or community that the file does not name. It holds 6 reactions and 6 genes.

1. 2-nitropropane dioxygenase (ENZRXN3EM_545), EC 1.13.11.32
   2 2-nitropropane + O2 ⇌ 2 acetone + 2 nitrite  (cytoplasm)
   Genes: 1_PFLU2972

2. putative bifunctional reductase (ENZRXN3EM_589), EC 1.7.99.4
   NO3- + ubiquinol-8 ⇌ nitrite + ubiquinone-8  (cytoplasm)
   Genes: 1_PFLU3426

3. flavohemoprotein (ENZRXN3EM_1433), EC 1.14.12.17
   NADH + 2 nitric oxide + 2 O2 → NAD+ + 2 NO3-  (cytoplasm)
   Genes: 1_PFLU5142

4. putative D-amino acid dehydrogenase small subunit (ENZRXN3EM_1461)
   D-alanine + FAD → ammonia + FADH2 + pyruvate  (cytoplasm)
   Genes: 1_PFLU5731

5. nitrite reductase (ENZRXN3EM_590), EC 1.7.1.4
   3 NADP+ + NH(4)OH → 3 NADPH + nitrite  (cytoplasm)
   Genes: 1_PFLU3425 and 1_PFLU3424

6. Spontaneous: NH(4)OH hydrolysis (MVRXN_263)
   NH(4)OH ⇌ ammonia  (cytoplasm)